ecModel (SysBioChalmers/EnzymeConstrained_humanModels): Transport (part 2 of 100)
Organism: Homo sapiens
21240 reactions and 2308 genes.
The model file names no subsystems; reactions are grouped by the subsystem or pathway that their identifiers have in BiGG, VMH, KEGG or MetaCyc, so a group may be only a fragment of its pathway.

- 2.95508e-08 prot_Q9NUB1 [extracellular] + pmet_HMR_0153 [cytosol] => ATP [cytosol] + CoA [cytosol] + propanoate [cytosol]. (No3), encoded by ACSS1.
- pmet_HMR_3212 [mitochondria] + 2.86369e-08 prot_Q6JQN1 [extracellular] => acrylyl-CoA [mitochondria] + FADH2 [mitochondria]. (No1), encoded by ACAD10.
- pmet_HMR_3212 [mitochondria] + 1.44676e-05 prot_P11310 [extracellular] => acrylyl-CoA [mitochondria] + FADH2 [mitochondria]. (No2), encoded by ACADM.
- pmet_HMR_3212 [mitochondria] + 6.82501e-06 prot_P16219 [extracellular] => acrylyl-CoA [mitochondria] + FADH2 [mitochondria]. (No3), encoded by ACADS.
- pmet_HMR_3212 [mitochondria] + 2.86369e-08 prot_Q9UKU7 [extracellular] => acrylyl-CoA [mitochondria] + FADH2 [mitochondria]. (No4), encoded by ACAD8.
- pmet_HMR_3212 [mitochondria] + 2.86369e-08 prot_Q9H845 [extracellular] => acrylyl-CoA [mitochondria] + FADH2 [mitochondria]. (No5), encoded by ACAD9.
- pmet_HMR_3212 [mitochondria] + 6.82501e-06 prot_P45954 [extracellular] => acrylyl-CoA [mitochondria] + FADH2 [mitochondria]. (No6), encoded by ACADSB.
- 2.95508e-08 prot_Q9H6R3 [extracellular] + pmet_HMR_3797 [mitochondria] => ATP [mitochondria] + CoA [mitochondria] + propanoate [mitochondria]. (No1), encoded by ACSS3.
- 2.95508e-08 prot_Q9NR19 [extracellular] + pmet_HMR_3797 [mitochondria] => ATP [mitochondria] + CoA [mitochondria] + propanoate [mitochondria]. (No2), encoded by ACSS2.
- 2.95508e-08 prot_Q9NUB1 [extracellular] + pmet_HMR_3797 [mitochondria] => ATP [mitochondria] + CoA [mitochondria] + propanoate [mitochondria]. (No3), encoded by ACSS1.
- 2.95508e-08 prot_Q9H6R3 [extracellular] + pmet_HMR_4331 [cytosol] => CoA [cytosol] + propinol adenylate [cytosol]. (No1), encoded by ACSS3.
- 2.95508e-08 prot_Q9NR19 [extracellular] + pmet_HMR_4331 [cytosol] => CoA [cytosol] + propinol adenylate [cytosol]. (No2), encoded by ACSS2.
- 2.95508e-08 prot_Q9NUB1 [extracellular] + pmet_HMR_4331 [cytosol] => CoA [cytosol] + propinol adenylate [cytosol]. (No3), encoded by ACSS1.
- 2.76121e-06 prot_Q9H6R3 [extracellular] + pmet_HMR_4459 [cytosol] => PPi [cytosol] + propinol adenylate [cytosol]. (No1), encoded by ACSS3.
- 2.76121e-06 prot_Q9NR19 [extracellular] + pmet_HMR_4459 [cytosol] => PPi [cytosol] + propinol adenylate [cytosol]. (No2), encoded by ACSS2.
- 2.76121e-06 prot_Q9NUB1 [extracellular] + pmet_HMR_4459 [cytosol] => PPi [cytosol] + propinol adenylate [cytosol]. (No3), encoded by ACSS1.
- 2.76121e-06 prot_Q9H6R3 [extracellular] + pmet_HMR_4460 [mitochondria] => PPi [mitochondria] + propinol adenylate [mitochondria]. (No1), encoded by ACSS3.
- 2.76121e-06 prot_Q9NR19 [extracellular] + pmet_HMR_4460 [mitochondria] => PPi [mitochondria] + propinol adenylate [mitochondria]. (No2), encoded by ACSS2.
- 2.76121e-06 prot_Q9NUB1 [extracellular] + pmet_HMR_4460 [mitochondria] => PPi [mitochondria] + propinol adenylate [mitochondria]. (No3), encoded by ACSS1.
- pmet_HMR_9804 [mitochondria] + 1.10668e-06 prot_Q9BPX1 [extracellular] => H+ [mitochondria] + NADPH [mitochondria] + 3-oxopropionyl-CoA [mitochondria]. (No1), encoded by HSD17B14.
- pmet_HMR_9804 [mitochondria] + 0.0015753 prot_Q9H2F3 [extracellular] => H+ [mitochondria] + NADPH [mitochondria] + 3-oxopropionyl-CoA [mitochondria]. (No2), encoded by HSD3B7.
- pmet_HMR_9804 [mitochondria] + 1.10668e-06 prot_Q13268 [extracellular] => H+ [mitochondria] + NADPH [mitochondria] + 3-oxopropionyl-CoA [mitochondria]. (No3), encoded by DHRS2.
- pmet_HMR_9804 [mitochondria] + 1.10668e-06 prot_Q9BUP3 [extracellular] => H+ [mitochondria] + NADPH [mitochondria] + 3-oxopropionyl-CoA [mitochondria]. (No4), encoded by HTATIP2.
- pmet_HMR_9804 [mitochondria] + 0.154321 prot_Q8IZV5 [extracellular] => H+ [mitochondria] + NADPH [mitochondria] + 3-oxopropionyl-CoA [mitochondria]. (No5), encoded by RDH10.
- pmet_HMR_9804 [mitochondria] + 1.10668e-06 prot_Q5I0G3 [extracellular] => H+ [mitochondria] + NADPH [mitochondria] + 3-oxopropionyl-CoA [mitochondria]. (No6), encoded by MDH1B.
- pmet_HMR_9804 [mitochondria] + 1.10668e-06 prot_Q96NR8 [extracellular] => H+ [mitochondria] + NADPH [mitochondria] + 3-oxopropionyl-CoA [mitochondria]. (No7), encoded by RDH12.
- pmet_HMR_9804 [mitochondria] + 1.10668e-06 prot_Q8N4T8 [extracellular] => H+ [mitochondria] + NADPH [mitochondria] + 3-oxopropionyl-CoA [mitochondria]. (No8), encoded by CBR4.
- pmet_HMR_9804 [mitochondria] + 1.10668e-06 prot_Q13363 [extracellular] => H+ [mitochondria] + NADPH [mitochondria] + 3-oxopropionyl-CoA [mitochondria]. (No9), encoded by CTBP1.
- pmet_HMR_9804 [mitochondria] + 1.10668e-06 prot_Q8NBN7 [extracellular] => H+ [mitochondria] + NADPH [mitochondria] + 3-oxopropionyl-CoA [mitochondria]. (No10), encoded by RDH13.
- pmet_HMR_9804 [mitochondria] + 0.000548246 prot_Q9BUT1 [extracellular] => H+ [mitochondria] + NADPH [mitochondria] + 3-oxopropionyl-CoA [mitochondria]. (No11), encoded by BDH2.
- pmet_HMR_9804 [mitochondria] + 1.10668e-06 prot_Q7Z5J1 [extracellular] => H+ [mitochondria] + NADPH [mitochondria] + 3-oxopropionyl-CoA [mitochondria]. (No12), encoded by HSD11B1L.
- pmet_HMR_9804 [mitochondria] + 1.10668e-06 prot_Q8NEX9 [extracellular] => H+ [mitochondria] + NADPH [mitochondria] + 3-oxopropionyl-CoA [mitochondria]. (No13), encoded by SDR9C7.
- pmet_HMR_9804 [mitochondria] + 0.0138889 prot_Q8N3Y7 [extracellular] => H+ [mitochondria] + NADPH [mitochondria] + 3-oxopropionyl-CoA [mitochondria]. (No14), encoded by SDR16C5.
- pmet_HMR_9804 [mitochondria] + 1.10668e-06 prot_P80365 [extracellular] => H+ [mitochondria] + NADPH [mitochondria] + 3-oxopropionyl-CoA [mitochondria]. (No15), encoded by HSD11B2.
- pmet_HMR_9804 [mitochondria] + 1.10668e-06 prot_A6NKP2 [extracellular] => H+ [mitochondria] + NADPH [mitochondria] + 3-oxopropionyl-CoA [mitochondria]. (No16), encoded by SDR42E2.
- pmet_HMR_9804 [mitochondria] + 1.10668e-06 prot_Q8WUS8 [extracellular] => H+ [mitochondria] + NADPH [mitochondria] + 3-oxopropionyl-CoA [mitochondria]. (No17), encoded by SDR42E1.
- pmet_HMR_9804 [mitochondria] + 0.000182749 prot_Q04828 [extracellular] => H+ [mitochondria] + NADPH [mitochondria] + 3-oxopropionyl-CoA [mitochondria]. (No18), encoded by AKR1C1.
- 9.812e-07 prot_P11766 [extracellular] + pmet_HMR_9804 [mitochondria] => H+ [mitochondria] + NADPH [mitochondria] + 3-oxopropionyl-CoA [mitochondria]. (No19), encoded by ADH5.
- 1.10668e-06 prot_O60218 [extracellular] + pmet_HMR_9804 [mitochondria] => H+ [mitochondria] + NADPH [mitochondria] + 3-oxopropionyl-CoA [mitochondria]. (No20), encoded by AKR1B10.
- pmet_HMR_9804 [mitochondria] + 4.78927e-05 prot_Q8NBQ5 [extracellular] => H+ [mitochondria] + NADPH [mitochondria] + 3-oxopropionyl-CoA [mitochondria]. (No21), encoded by HSD17B11.
- pmet_HMR_9804 [mitochondria] + 1.10668e-06 prot_P17516 [extracellular] => H+ [mitochondria] + NADPH [mitochondria] + 3-oxopropionyl-CoA [mitochondria]. (No22), encoded by AKR1C4.
- pmet_HMR_9804 [mitochondria] + 4.78927e-05 prot_Q92506 [extracellular] => H+ [mitochondria] + NADPH [mitochondria] + 3-oxopropionyl-CoA [mitochondria]. (No23), encoded by HSD17B8.
- pmet_HMR_9804 [mitochondria] + 4.78927e-05 prot_C9JRZ8 [extracellular] => H+ [mitochondria] + NADPH [mitochondria] + 3-oxopropionyl-CoA [mitochondria]. (No24), encoded by AKR1B15.
- pmet_HMR_9804 [mitochondria] + 1.10668e-06 prot_Q9HBH5 [extracellular] => H+ [mitochondria] + NADPH [mitochondria] + 3-oxopropionyl-CoA [mitochondria]. (No25), encoded by RDH14.
- 2.86369e-08 prot_Q6JQN1 [extracellular] + pmet_HMR_3163 [mitochondria] => crotonyl-CoA [mitochondria] + FADH2 [mitochondria]. (No1), encoded by ACAD10.
- 1.44676e-05 prot_P11310 [extracellular] + pmet_HMR_3163 [mitochondria] => crotonyl-CoA [mitochondria] + FADH2 [mitochondria]. (No2), encoded by ACADM.
- 1.33547e-05 prot_P16219 [extracellular] + pmet_HMR_3163 [mitochondria] => crotonyl-CoA [mitochondria] + FADH2 [mitochondria]. (No3), encoded by ACADS.
- 2.86369e-08 prot_Q9UKU7 [extracellular] + pmet_HMR_3163 [mitochondria] => crotonyl-CoA [mitochondria] + FADH2 [mitochondria]. (No4), encoded by ACAD8.
- 2.86369e-08 prot_Q9H845 [extracellular] + pmet_HMR_3163 [mitochondria] => crotonyl-CoA [mitochondria] + FADH2 [mitochondria]. (No5), encoded by ACAD9.
- 1.33547e-05 prot_P45954 [extracellular] + pmet_HMR_3163 [mitochondria] => crotonyl-CoA [mitochondria] + FADH2 [mitochondria]. (No6), encoded by ACADSB.
- pmet_HMR_4461 [mitochondria] + 2.00997e-07 prot_Q02338 [extracellular] => acetoacetate [mitochondria] + H+ [mitochondria] + NADH [mitochondria]. (No1), encoded by BDH1.
- 2.00997e-07 prot_Q9BUT1 [extracellular] + pmet_HMR_4461 [mitochondria] => acetoacetate [mitochondria] + H+ [mitochondria] + NADH [mitochondria]. (No2), encoded by BDH2.
- pmet_HMR_4604 [peroxisome] + 0.00666134 prot_Q01581 [extracellular] => CoA [peroxisome] + HMG-CoA [peroxisome]. (No1), encoded by HMGCS1.
- pmet_HMR_4604 [peroxisome] + 0.00666134 prot_P54868 [extracellular] => CoA [peroxisome] + HMG-CoA [peroxisome]. (No2), encoded by HMGCS2.
- 4.62963e-06 prot_P07195 [extracellular] + pmet_HMR_5351 [cytosol] => 2-oxobutyrate [cytosol] + H+ [cytosol] + NADH [cytosol]. (No1), encoded by LDHB.
- 4.62963e-06 prot_Q8IX04 [extracellular] + pmet_HMR_5351 [cytosol] => 2-oxobutyrate [cytosol] + H+ [cytosol] + NADH [cytosol]. (No2), encoded by UEVLD.
- 4.62963e-06 prot_P07864 [extracellular] + pmet_HMR_5351 [cytosol] => 2-oxobutyrate [cytosol] + H+ [cytosol] + NADH [cytosol]. (No3), encoded by LDHC.
- 4.62963e-06 prot_Q6ZMR3 [extracellular] + pmet_HMR_5351 [cytosol] => 2-oxobutyrate [cytosol] + H+ [cytosol] + NADH [cytosol]. (No4), encoded by LDHAL6A.
- 4.62963e-06 prot_Q9BYZ2 [extracellular] + pmet_HMR_5351 [cytosol] => 2-oxobutyrate [cytosol] + H+ [cytosol] + NADH [cytosol]. (No5), encoded by LDHAL6B.
- pmet_HMR_4052 [cytosol] + 0.000420875 prot_P11908 [extracellular] => AMP [cytosol] + PRPP [cytosol]. (No1), encoded by PRPS2.
- pmet_HMR_4052 [cytosol] + 0.000420875 prot_P60891 [extracellular] => AMP [cytosol] + PRPP [cytosol]. (No2), encoded by PRPS1.
- pmet_HMR_4052 [cytosol] + 0.000420875 prot_P21108 [extracellular] => AMP [cytosol] + PRPP [cytosol]. (No3), encoded by PRPS1L1.
- pmet_HMR_4350 [cytosol] + 2.67094e-05 prot_Q9NXR7 [extracellular] => ATP [cytosol] + ribose [cytosol]. (No1), encoded by BABAM2.
- 2.67094e-05 prot_Q9H477 [extracellular] + pmet_HMR_4350 [cytosol] => ATP [cytosol] + ribose [cytosol]. (No2), encoded by RBKS.
- 1.67508e-07 prot_P36871 [extracellular] + pmet_HMR_4354 [cytosol] => ribose-5-phosphate [cytosol]. (No1), encoded by PGM1.
- 1.67508e-07 prot_Q96G03 [extracellular] + pmet_HMR_4354 [cytosol] => ribose-5-phosphate [cytosol]. (No2), encoded by PGM2.
- pmet_HMR_4404 [cytosol] + 1.19327e-05 prot_P51854 [extracellular] => fructose-6-phosphate [cytosol] + GAP [cytosol]. (No1), encoded by TKTL1.
- pmet_HMR_4404 [cytosol] + 1.19327e-05 prot_Q9H0I9 [extracellular] => fructose-6-phosphate [cytosol] + GAP [cytosol]. (No2), encoded by TKTL2.
- pmet_HMR_4404 [cytosol] + 1.19327e-05 prot_P29401 [extracellular] => fructose-6-phosphate [cytosol] + GAP [cytosol]. (No3), encoded by TKT.
- pmet_HMR_4476 [cytosol] + 4.93827e-06 prot_P21673 [extracellular] => ATP [cytosol] + D-gluconic acid [cytosol]. (No1), encoded by SAT1.
- pmet_HMR_4476 [cytosol] + 4.93827e-06 prot_Q96F10 [extracellular] => ATP [cytosol] + D-gluconic acid [cytosol]. (No2), encoded by SAT2.
- 1.19327e-05 prot_P51854 [extracellular] + pmet_HMR_4501 [cytosol] => GAP [cytosol] + sedoheptulose-7-phosphate [cytosol]. (No1), encoded by TKTL1.
- 1.19327e-05 prot_Q9H0I9 [extracellular] + pmet_HMR_4501 [cytosol] => GAP [cytosol] + sedoheptulose-7-phosphate [cytosol]. (No2), encoded by TKTL2.
- 1.19327e-05 prot_P29401 [extracellular] + pmet_HMR_4501 [cytosol] => GAP [cytosol] + sedoheptulose-7-phosphate [cytosol]. (No3), encoded by TKT.
- 7.78089e-07 prot_Q01813 [extracellular] + pmet_HMR_4567 [cytosol] => ATP [cytosol] + sedoheptulose-7-phosphate [cytosol]. (No1), encoded by PFKP.
- 7.78089e-07 prot_P17858 [extracellular] + pmet_HMR_4567 [cytosol] => ATP [cytosol] + sedoheptulose-7-phosphate [cytosol]. (No2), encoded by PFKL.
- 7.78089e-07 prot_P08237 [extracellular] + pmet_HMR_4567 [cytosol] => ATP [cytosol] + sedoheptulose-7-phosphate [cytosol]. (No3), encoded by PFKM.
- 7.78089e-07 prot_Q01813 [extracellular] + pmet_HMR_4568 [cytosol] => sedoheptulose-7-phosphate [cytosol] + UTP [cytosol]. (No1), encoded by PFKP.
- 7.78089e-07 prot_P17858 [extracellular] + pmet_HMR_4568 [cytosol] => sedoheptulose-7-phosphate [cytosol] + UTP [cytosol]. (No2), encoded by PFKL.
- 7.78089e-07 prot_P08237 [extracellular] + pmet_HMR_4568 [cytosol] => sedoheptulose-7-phosphate [cytosol] + UTP [cytosol]. (No3), encoded by PFKM.
- pmet_HMR_4623 [endoplasmic reticulum] + 1.81808e-07 prot_O95479 [extracellular] => 6-phospho-D-gluconate [endoplasmic reticulum]. (No1), encoded by H6PD.
- pmet_HMR_4623 [endoplasmic reticulum] + 1.81808e-07 prot_O95336 [extracellular] => 6-phospho-D-gluconate [endoplasmic reticulum]. (No2), encoded by PGLS.
- 1.81808e-07 prot_O95479 [extracellular] + pmet_HMR_4625 [cytosol] => 6-phospho-D-gluconate [cytosol]. (No1), encoded by H6PD.
- 1.81808e-07 prot_O95336 [extracellular] + pmet_HMR_4625 [cytosol] => 6-phospho-D-gluconate [cytosol]. (No2), encoded by PGLS.
- 1.67508e-07 prot_Q96G03 [extracellular] + pmet_HMR_4710 [cytosol] => 2-deoxy-D-ribose-5-phosphate [cytosol]. (No1), encoded by PGM2.
- pmet_HMR_4710 [cytosol] + 1.67508e-07 prot_Q9HBF5 [extracellular] => 2-deoxy-D-ribose-5-phosphate [cytosol]. (No2), encoded by ST20.
- 5.24109e-06 prot_P43353 [extracellular] + pmet_HMR_4841 [cytosol] => NAD+ [cytosol] + ribitol [cytosol]. (No1), encoded by ALDH3B1.
- 5.24109e-06 prot_P30838 [extracellular] + pmet_HMR_4841 [cytosol] => NAD+ [cytosol] + ribitol [cytosol]. (No2), encoded by ALDH3A1.
- 5.24109e-06 prot_P48448 [extracellular] + pmet_HMR_4841 [cytosol] => NAD+ [cytosol] + ribitol [cytosol]. (No3), encoded by ALDH3B2.
- 5.24109e-06 prot_P47895 [extracellular] + pmet_HMR_4841 [cytosol] => NAD+ [cytosol] + ribitol [cytosol]. (No4), encoded by ALDH1A3.
- 2.83447e-05 prot_Q9NXR7 [extracellular] + pmet_HMR_8074 [cytosol] => 2-deoxy-D-ribose-5-phosphate [cytosol] + ADP [cytosol]. (No1), encoded by BABAM2.
- 2.83447e-05 prot_Q9H477 [extracellular] + pmet_HMR_8074 [cytosol] => 2-deoxy-D-ribose-5-phosphate [cytosol] + ADP [cytosol]. (No2), encoded by RBKS.
- 1.81808e-07 prot_O95479 [extracellular] + pmet_HMR_8653 [endoplasmic reticulum] => glucose-6-phosphate [endoplasmic reticulum] + NAD+ [endoplasmic reticulum]. (No1), encoded by H6PD.
- 1.81808e-07 prot_O95336 [extracellular] + pmet_HMR_8653 [endoplasmic reticulum] => glucose-6-phosphate [endoplasmic reticulum] + NAD+ [endoplasmic reticulum]. (No2), encoded by PGLS.
- pmet_HMR_3998 [cytosol] + 0.00289352 prot_Q9Y5L3 [extracellular] => AMP [cytosol] + Pi [cytosol]. (No1), encoded by ENTPD2.
- pmet_HMR_3998 [cytosol] + 3.5935e-06 prot_P49961 [extracellular] => AMP [cytosol] + Pi [cytosol]. (No2), encoded by ENTPD1.
- pmet_HMR_3998 [cytosol] + 3.5935e-06 prot_O75355 [extracellular] => AMP [cytosol] + Pi [cytosol]. (No3), encoded by ENTPD3.
- pmet_HMR_3998 [cytosol] + 1.16713e-06 prot_Q8WVQ1 [extracellular] => AMP [cytosol] + Pi [cytosol]. (No4), encoded by CANT1.
- pmet_HMR_3998 [cytosol] + 1.16713e-06 prot_O75356 [extracellular] => AMP [cytosol] + Pi [cytosol]. (No5), encoded by ENTPD5.
- pmet_HMR_3998 [cytosol] + 3.5935e-06 prot_Q5MY95 [extracellular] => AMP [cytosol] + Pi [cytosol]. (No6), encoded by ENTPD8.
- pmet_HMR_3998 [cytosol] + 1.16713e-06 prot_Q9Y227 [extracellular] => AMP [cytosol] + Pi [cytosol]. (No7), encoded by ENTPD4.
- pmet_HMR_3998 [cytosol] + 1.16713e-06 prot_O75354 [extracellular] => AMP [cytosol] + Pi [cytosol]. (No8), encoded by ENTPD6.
- pmet_HMR_4000 [cytosol] + 9.67867e-06 prot_Q02153 [extracellular] => cAMP [cytosol] + PPi [cytosol]. (No1), encoded by GUCY1B1.
- pmet_HMR_4000 [cytosol] + 9.67867e-06 prot_P25092 [extracellular] => cAMP [cytosol] + PPi [cytosol]. (No2), encoded by GUCY2C.
- pmet_HMR_4000 [cytosol] + 8.16993e-06 prot_Q08462 [extracellular] => cAMP [cytosol] + PPi [cytosol]. (No3), encoded by ADCY2.
- pmet_HMR_4000 [cytosol] + 8.16993e-06 prot_P51828 [extracellular] => cAMP [cytosol] + PPi [cytosol]. (No4), encoded by ADCY7.
- pmet_HMR_4000 [cytosol] + 8.16993e-06 prot_Q8NFM4 [extracellular] => cAMP [cytosol] + PPi [cytosol]. (No5), encoded by ADCY4.
- pmet_HMR_4000 [cytosol] + 9.67867e-06 prot_Q02846 [extracellular] => cAMP [cytosol] + PPi [cytosol]. (No6), encoded by GUCY2D.
- pmet_HMR_4000 [cytosol] + 8.16993e-06 prot_O60266 [extracellular] => cAMP [cytosol] + PPi [cytosol]. (No7), encoded by ADCY3.
- pmet_HMR_4000 [cytosol] + 9.67867e-06 prot_P33402 [extracellular] => cAMP [cytosol] + PPi [cytosol]. (No8), encoded by GUCY1A2.
- pmet_HMR_4000 [cytosol] + 8.16993e-06 prot_P40145 [extracellular] => cAMP [cytosol] + PPi [cytosol]. (No9), encoded by ADCY8.
- pmet_HMR_4000 [cytosol] + 9.67867e-06 prot_P20594 [extracellular] => cAMP [cytosol] + PPi [cytosol]. (No10), encoded by NPR2.
- pmet_HMR_4000 [cytosol] + 8.16993e-06 prot_O60503 [extracellular] => cAMP [cytosol] + PPi [cytosol]. (No11), encoded by ADCY9.
- pmet_HMR_4000 [cytosol] + 9.67867e-06 prot_Q02108 [extracellular] => cAMP [cytosol] + PPi [cytosol]. (No12), encoded by GUCY1A1.
- pmet_HMR_4000 [cytosol] + 8.16993e-06 prot_Q08828 [extracellular] => cAMP [cytosol] + PPi [cytosol]. (No13), encoded by ADCY1.
- pmet_HMR_4000 [cytosol] + 9.67867e-06 prot_P16066 [extracellular] => cAMP [cytosol] + PPi [cytosol]. (No14), encoded by NPR1.
- pmet_HMR_4000 [cytosol] + 8.16993e-06 prot_O95622 [extracellular] => cAMP [cytosol] + PPi [cytosol]. (No15), encoded by ADCY5.
- pmet_HMR_4000 [cytosol] + 8.16993e-06 prot_O43306 [extracellular] => cAMP [cytosol] + PPi [cytosol]. (No16), encoded by ADCY6.
- pmet_HMR_4002 [cytosol] + 7.09522e-07 prot_P54819 [extracellular] => AMP [cytosol] + ATP [cytosol]. (No1), encoded by AK2.
- pmet_HMR_4002 [cytosol] + 7.09522e-07 prot_Q9Y3D8 [extracellular] => AMP [cytosol] + ATP [cytosol]. (No2), encoded by AK6.
- pmet_HMR_4002 [cytosol] + 7.09522e-07 prot_P00568 [extracellular] => AMP [cytosol] + ATP [cytosol]. (No3), encoded by AK1.
- pmet_HMR_4002 [cytosol] + 7.09522e-07 prot_Q96M32 [extracellular] => AMP [cytosol] + ATP [cytosol]. (No4), encoded by AK7.
- pmet_HMR_4002 [cytosol] + 2.37417e-06 prot_Q9UIJ7 [extracellular] => AMP [cytosol] + ATP [cytosol]. (No5), encoded by AK3.
- pmet_HMR_4002 [cytosol] + 7.09522e-07 prot_Q9Y6K8 [extracellular] => AMP [cytosol] + ATP [cytosol]. (No6), encoded by AK5.
- pmet_HMR_4002 [cytosol] + 5.55556e-07 prot_Q5TCS8 [extracellular] => AMP [cytosol] + ATP [cytosol]. (No7), encoded by AK9.
- pmet_HMR_4002 [cytosol] + 1.98413e-07 prot_P27144 [extracellular] => AMP [cytosol] + ATP [cytosol]. (No8), encoded by AK4.
- pmet_HMR_4002 [cytosol] + 7.09522e-07 prot_Q96MA6 [extracellular] => AMP [cytosol] + ATP [cytosol]. (No9), encoded by AK8.
- 7.09522e-07 prot_P54819 [extracellular] + pmet_HMR_4004 [mitochondria] => AMP [mitochondria] + ATP [mitochondria]. (No1), encoded by AK2.
- 7.09522e-07 prot_Q9Y3D8 [extracellular] + pmet_HMR_4004 [mitochondria] => AMP [mitochondria] + ATP [mitochondria]. (No2), encoded by AK6.
- 7.09522e-07 prot_P00568 [extracellular] + pmet_HMR_4004 [mitochondria] => AMP [mitochondria] + ATP [mitochondria]. (No3), encoded by AK1.
- 7.09522e-07 prot_Q96M32 [extracellular] + pmet_HMR_4004 [mitochondria] => AMP [mitochondria] + ATP [mitochondria]. (No4), encoded by AK7.
- 2.37417e-06 prot_Q9UIJ7 [extracellular] + pmet_HMR_4004 [mitochondria] => AMP [mitochondria] + ATP [mitochondria]. (No5), encoded by AK3.
- 7.09522e-07 prot_Q9Y6K8 [extracellular] + pmet_HMR_4004 [mitochondria] => AMP [mitochondria] + ATP [mitochondria]. (No6), encoded by AK5.
- 5.55556e-07 prot_Q5TCS8 [extracellular] + pmet_HMR_4004 [mitochondria] => AMP [mitochondria] + ATP [mitochondria]. (No7), encoded by AK9.
- 1.98413e-07 prot_P27144 [extracellular] + pmet_HMR_4004 [mitochondria] => AMP [mitochondria] + ATP [mitochondria]. (No8), encoded by AK4.
- 7.09522e-07 prot_Q96MA6 [extracellular] + pmet_HMR_4004 [mitochondria] => AMP [mitochondria] + ATP [mitochondria]. (No9), encoded by AK8.
- pmet_HMR_4010 [cytosol] + 5.55556e-06 prot_P15309 [extracellular] => adenosine [cytosol] + Pi [cytosol]. (No1), encoded by ACP3.
- pmet_HMR_4010 [cytosol] + 9.61169e-07 prot_P49902 [extracellular] => adenosine [cytosol] + Pi [cytosol]. (No2), encoded by NT5C2.
- pmet_HMR_4010 [cytosol] + 9.61169e-07 prot_Q9BXI3 [extracellular] => adenosine [cytosol] + Pi [cytosol]. (No3), encoded by NT5C1A.
- pmet_HMR_4010 [cytosol] + 9.61169e-07 prot_Q9H0P0 [extracellular] => adenosine [cytosol] + Pi [cytosol]. (No4), encoded by NT5C3A.
- pmet_HMR_4010 [cytosol] + 5.55556e-06 prot_Q8TCD5 [extracellular] => adenosine [cytosol] + Pi [cytosol]. (No5), encoded by NT5C.
- pmet_HMR_4010 [cytosol] + 9.61169e-07 prot_P21589 [extracellular] => adenosine [cytosol] + Pi [cytosol]. (No6), encoded by NT5E.
- pmet_HMR_4010 [cytosol] + 9.61169e-07 prot_Q969T7 [extracellular] => adenosine [cytosol] + Pi [cytosol]. (No7), encoded by NT5C3B.
- pmet_HMR_4010 [cytosol] + 5.55556e-06 prot_Q9NYW8 [extracellular] => adenosine [cytosol] + Pi [cytosol]. (No8), encoded by RBAK.
- pmet_HMR_4010 [cytosol] + 9.61169e-07 prot_Q96P26 [extracellular] => adenosine [cytosol] + Pi [cytosol]. (No9), encoded by NT5C1B.
- pmet_HMR_4010 [cytosol] + 5.55556e-06 prot_Q9NPB1 [extracellular] => adenosine [cytosol] + Pi [cytosol]. (No10), encoded by NT5M.
- 5.55556e-06 prot_P15309 [extracellular] + pmet_HMR_4082 [mitochondria] => adenosine [mitochondria] + Pi [mitochondria]. (No1), encoded by ACP3.
- 9.61169e-07 prot_P49902 [extracellular] + pmet_HMR_4082 [mitochondria] => adenosine [mitochondria] + Pi [mitochondria]. (No2), encoded by NT5C2.
- 9.61169e-07 prot_Q9BXI3 [extracellular] + pmet_HMR_4082 [mitochondria] => adenosine [mitochondria] + Pi [mitochondria]. (No3), encoded by NT5C1A.
- 9.61169e-07 prot_Q9H0P0 [extracellular] + pmet_HMR_4082 [mitochondria] => adenosine [mitochondria] + Pi [mitochondria]. (No4), encoded by NT5C3A.
- 5.55556e-06 prot_Q8TCD5 [extracellular] + pmet_HMR_4082 [mitochondria] => adenosine [mitochondria] + Pi [mitochondria]. (No5), encoded by NT5C.
- 9.61169e-07 prot_P21589 [extracellular] + pmet_HMR_4082 [mitochondria] => adenosine [mitochondria] + Pi [mitochondria]. (No6), encoded by NT5E.
- 9.61169e-07 prot_Q969T7 [extracellular] + pmet_HMR_4082 [mitochondria] => adenosine [mitochondria] + Pi [mitochondria]. (No7), encoded by NT5C3B.
- 5.55556e-06 prot_Q9NYW8 [extracellular] + pmet_HMR_4082 [mitochondria] => adenosine [mitochondria] + Pi [mitochondria]. (No8), encoded by RBAK.
- 9.61169e-07 prot_Q96P26 [extracellular] + pmet_HMR_4082 [mitochondria] => adenosine [mitochondria] + Pi [mitochondria]. (No9), encoded by NT5C1B.
- 5.55556e-06 prot_Q9NPB1 [extracellular] + pmet_HMR_4082 [mitochondria] => adenosine [mitochondria] + Pi [mitochondria]. (No10), encoded by NT5M.
- pmet_HMR_4012 [cytosol] + 0.000555556 prot_P55263 [extracellular] => ADP [cytosol] + AMP [cytosol]. (No1), encoded by ADK.
- pmet_HMR_4012 [cytosol] + 0.000694444 prot_P27707 [extracellular] => ADP [cytosol] + AMP [cytosol]. (No2), encoded by DCK.
- pmet_HMR_4014 [cytosol] + 4.14594e-05 prot_P27815 [extracellular] => AMP [cytosol]. (No1), encoded by PDE4A.
- pmet_HMR_4014 [cytosol] + 4.14594e-05 prot_O60658 [extracellular] => AMP [cytosol]. (No2), encoded by PDE8A.
- pmet_HMR_4014 [cytosol] + 4.14594e-05 prot_Q08493 [extracellular] => AMP [cytosol]. (No3), encoded by PDE4C.
- pmet_HMR_4014 [cytosol] + 4.89908e-07 prot_Q9Y233 [extracellular] => AMP [cytosol]. (No4), encoded by ENSG00000112541.
- pmet_HMR_4014 [cytosol] + 4.14594e-05 prot_O95263 [extracellular] => AMP [cytosol]. (No5), encoded by PDE8B.
- pmet_HMR_4014 [cytosol] + 4.89908e-07 prot_P54750 [extracellular] => AMP [cytosol]. (No6), encoded by PDE1A.
- pmet_HMR_4014 [cytosol] + 4.89908e-07 prot_Q01064 [extracellular] => AMP [cytosol]. (No7), encoded by PDE1B.
- pmet_HMR_4014 [cytosol] + 4.14594e-05 prot_Q9HCR9 [extracellular] => AMP [cytosol]. (No8), encoded by PDE11A.
- pmet_HMR_4014 [cytosol] + 6.31313e-08 prot_P16499 [extracellular] => AMP [cytosol]. (No9), encoded by PDE6A.
- pmet_HMR_4014 [cytosol] + 6.31313e-08 prot_P35913 [extracellular] => AMP [cytosol]. (No10), encoded by PDE6B.
- pmet_HMR_4014 [cytosol] + 4.14594e-05 prot_O95998 [extracellular] => AMP [cytosol]. (No11), encoded by IL18BP.
- pmet_HMR_4014 [cytosol] + 6.31313e-08 prot_O76074 [extracellular] => AMP [cytosol]. (No12), encoded by PDE5A.
- pmet_HMR_4014 [cytosol] + 4.89908e-07 prot_Q13370 [extracellular] => AMP [cytosol]. (No13), encoded by PDE3B.
- pmet_HMR_4014 [cytosol] + 4.14594e-05 prot_O43924 [extracellular] => AMP [cytosol]. (No14), encoded by PDE6D.
- pmet_HMR_4014 [cytosol] + 6.31313e-08 prot_O76083 [extracellular] => AMP [cytosol]. (No15), encoded by PDE9A.
- pmet_HMR_4014 [cytosol] + 4.14594e-05 prot_Q9NP56 [extracellular] => AMP [cytosol]. (No16), encoded by PDE7B.
- pmet_HMR_4014 [cytosol] + 4.89908e-07 prot_Q14432 [extracellular] => AMP [cytosol]. (No17), encoded by PDE3A.
- pmet_HMR_4014 [cytosol] + 4.14594e-05 prot_Q07343 [extracellular] => AMP [cytosol]. (No18), encoded by PDE4B.
- pmet_HMR_4014 [cytosol] + 6.31313e-08 prot_P18545 [extracellular] => AMP [cytosol]. (No19), encoded by PDE6G.
- pmet_HMR_4014 [cytosol] + 4.89908e-07 prot_O00408 [extracellular] => AMP [cytosol]. (No20), encoded by PDE2A.
- pmet_HMR_4014 [cytosol] + 4.14594e-05 prot_Q13946 [extracellular] => AMP [cytosol]. (No21), encoded by PDE7A.
- 9.67867e-06 prot_Q02153 [extracellular] + pmet_HMR_4022 [cytosol] => cGMP [cytosol] + PPi [cytosol]. (No1), encoded by GUCY1B1.
- 9.67867e-06 prot_P25092 [extracellular] + pmet_HMR_4022 [cytosol] => cGMP [cytosol] + PPi [cytosol]. (No2), encoded by GUCY2C.
- 8.16993e-06 prot_Q08462 [extracellular] + pmet_HMR_4022 [cytosol] => cGMP [cytosol] + PPi [cytosol]. (No3), encoded by ADCY2.
- 8.16993e-06 prot_P51828 [extracellular] + pmet_HMR_4022 [cytosol] => cGMP [cytosol] + PPi [cytosol]. (No4), encoded by ADCY7.
- 8.16993e-06 prot_Q8NFM4 [extracellular] + pmet_HMR_4022 [cytosol] => cGMP [cytosol] + PPi [cytosol]. (No5), encoded by ADCY4.
- 9.67867e-06 prot_Q02846 [extracellular] + pmet_HMR_4022 [cytosol] => cGMP [cytosol] + PPi [cytosol]. (No6), encoded by GUCY2D.
- 8.16993e-06 prot_O60266 [extracellular] + pmet_HMR_4022 [cytosol] => cGMP [cytosol] + PPi [cytosol]. (No7), encoded by ADCY3.
- 9.67867e-06 prot_P33402 [extracellular] + pmet_HMR_4022 [cytosol] => cGMP [cytosol] + PPi [cytosol]. (No8), encoded by GUCY1A2.
- 8.16993e-06 prot_P40145 [extracellular] + pmet_HMR_4022 [cytosol] => cGMP [cytosol] + PPi [cytosol]. (No9), encoded by ADCY8.
- 9.67867e-06 prot_P20594 [extracellular] + pmet_HMR_4022 [cytosol] => cGMP [cytosol] + PPi [cytosol]. (No10), encoded by NPR2.
- 8.16993e-06 prot_O60503 [extracellular] + pmet_HMR_4022 [cytosol] => cGMP [cytosol] + PPi [cytosol]. (No11), encoded by ADCY9.
- 9.67867e-06 prot_Q02108 [extracellular] + pmet_HMR_4022 [cytosol] => cGMP [cytosol] + PPi [cytosol]. (No12), encoded by GUCY1A1.
- 8.16993e-06 prot_Q08828 [extracellular] + pmet_HMR_4022 [cytosol] => cGMP [cytosol] + PPi [cytosol]. (No13), encoded by ADCY1.
- 9.67867e-06 prot_P16066 [extracellular] + pmet_HMR_4022 [cytosol] => cGMP [cytosol] + PPi [cytosol]. (No14), encoded by NPR1.
- 8.16993e-06 prot_O95622 [extracellular] + pmet_HMR_4022 [cytosol] => cGMP [cytosol] + PPi [cytosol]. (No15), encoded by ADCY5.
- 8.16993e-06 prot_O43306 [extracellular] + pmet_HMR_4022 [cytosol] => cGMP [cytosol] + PPi [cytosol]. (No16), encoded by ADCY6.
- pmet_HMR_4040 [cytosol] + 0.000231481 prot_P20839 [extracellular] => H+ [cytosol] + NADH [cytosol] + xanthosine-5-phosphate [cytosol]. (No1), encoded by IMPDH1.
- pmet_HMR_4040 [cytosol] + 0.000231481 prot_P12268 [extracellular] => H+ [cytosol] + NADH [cytosol] + xanthosine-5-phosphate [cytosol]. (No2), encoded by IMPDH2.
- pmet_HMR_4042 [cytosol] + 5.05051e-05 prot_P30520 [extracellular] => adenylosuccinate [cytosol] + GDP [cytosol] + Pi [cytosol]. (No1), encoded by ADSS2.
- pmet_HMR_4042 [cytosol] + 5.05051e-05 prot_Q8N142 [extracellular] => adenylosuccinate [cytosol] + GDP [cytosol] + Pi [cytosol]. (No2), encoded by ADSS1.
- 0.000233427 prot_P27815 [extracellular] + pmet_HMR_4048 [cytosol] => GMP [cytosol]. (No1), encoded by PDE4A.
- 0.000233427 prot_O60658 [extracellular] + pmet_HMR_4048 [cytosol] => GMP [cytosol]. (No2), encoded by PDE8A.
- 0.000233427 prot_Q08493 [extracellular] + pmet_HMR_4048 [cytosol] => GMP [cytosol]. (No3), encoded by PDE4C.
- 0.000126263 prot_Q9Y233 [extracellular] + pmet_HMR_4048 [cytosol] => GMP [cytosol]. (No4), encoded by ENSG00000112541.
- 0.000233427 prot_O95263 [extracellular] + pmet_HMR_4048 [cytosol] => GMP [cytosol]. (No5), encoded by PDE8B.
- 4.16458e-07 prot_P54750 [extracellular] + pmet_HMR_4048 [cytosol] => GMP [cytosol]. (No6), encoded by PDE1A.
- 4.16458e-07 prot_Q01064 [extracellular] + pmet_HMR_4048 [cytosol] => GMP [cytosol]. (No7), encoded by PDE1B.
- 0.000126263 prot_Q9HCR9 [extracellular] + pmet_HMR_4048 [cytosol] => GMP [cytosol]. (No8), encoded by PDE11A.
- 0.000126263 prot_P16499 [extracellular] + pmet_HMR_4048 [cytosol] => GMP [cytosol]. (No9), encoded by PDE6A.
- 0.000126263 prot_P35913 [extracellular] + pmet_HMR_4048 [cytosol] => GMP [cytosol]. (No10), encoded by PDE6B.
- 0.000126263 prot_O95998 [extracellular] + pmet_HMR_4048 [cytosol] => GMP [cytosol]. (No11), encoded by IL18BP.
- 0.000126263 prot_O76074 [extracellular] + pmet_HMR_4048 [cytosol] => GMP [cytosol]. (No12), encoded by PDE5A.
- 4.16458e-07 prot_Q13370 [extracellular] + pmet_HMR_4048 [cytosol] => GMP [cytosol]. (No13), encoded by PDE3B.
- 0.000126263 prot_O43924 [extracellular] + pmet_HMR_4048 [cytosol] => GMP [cytosol]. (No14), encoded by PDE6D.
- 0.000126263 prot_O76083 [extracellular] + pmet_HMR_4048 [cytosol] => GMP [cytosol]. (No15), encoded by PDE9A.
- 0.000233427 prot_Q9NP56 [extracellular] + pmet_HMR_4048 [cytosol] => GMP [cytosol]. (No16), encoded by PDE7B.
- 4.16458e-07 prot_Q14432 [extracellular] + pmet_HMR_4048 [cytosol] => GMP [cytosol]. (No17), encoded by PDE3A.
- 0.000233427 prot_Q07343 [extracellular] + pmet_HMR_4048 [cytosol] => GMP [cytosol]. (No18), encoded by PDE4B.
- 0.000126263 prot_P18545 [extracellular] + pmet_HMR_4048 [cytosol] => GMP [cytosol]. (No19), encoded by PDE6G.
- 4.16458e-07 prot_O00408 [extracellular] + pmet_HMR_4048 [cytosol] => GMP [cytosol]. (No20), encoded by PDE2A.
- 0.000233427 prot_Q13946 [extracellular] + pmet_HMR_4048 [cytosol] => GMP [cytosol]. (No21), encoded by PDE7A.
- pmet_HMR_4080 [cytosol] + 3.16106e-08 prot_Q01433 [extracellular] => IMP [cytosol] + NH3 [cytosol]. (No1), encoded by AMPD2.
- pmet_HMR_4080 [cytosol] + 3.16106e-08 prot_P23109 [extracellular] => IMP [cytosol] + NH3 [cytosol]. (No2), encoded by AMPD1.
- pmet_HMR_4080 [cytosol] + 3.16106e-08 prot_Q01432 [extracellular] => IMP [cytosol] + NH3 [cytosol]. (No3), encoded by AMPD3.
- 2.52525e-06 prot_P14618 [extracellular] + pmet_HMR_4171 [cytosol] => GTP [cytosol] + pyruvate [cytosol]. (No1), encoded by PKM.
- 2.52525e-06 prot_P30613 [extracellular] + pmet_HMR_4171 [cytosol] => GTP [cytosol] + pyruvate [cytosol]. (No2), encoded by PKLR.
- pmet_HMR_4412 [cytosol] + 9.57854e-05 prot_Q9UPQ9 [extracellular] => adenylosuccinate [cytosol]. (No1), encoded by TNRC6B.
- pmet_HMR_4412 [cytosol] + 9.57854e-05 prot_P30566 [extracellular] => adenylosuccinate [cytosol]. (No2), encoded by ADSL.
- 9.61169e-07 prot_P15309 [extracellular] + pmet_HMR_4417 [cytosol] => inosine [cytosol] + Pi [cytosol]. (No1), encoded by ACP3.
- 9.61169e-07 prot_P49902 [extracellular] + pmet_HMR_4417 [cytosol] => inosine [cytosol] + Pi [cytosol]. (No2), encoded by NT5C2.
- 9.61169e-07 prot_Q9BXI3 [extracellular] + pmet_HMR_4417 [cytosol] => inosine [cytosol] + Pi [cytosol]. (No3), encoded by NT5C1A.
- 9.61169e-07 prot_Q9H0P0 [extracellular] + pmet_HMR_4417 [cytosol] => inosine [cytosol] + Pi [cytosol]. (No4), encoded by NT5C3A.
- 2.86074e-07 prot_Q8TCD5 [extracellular] + pmet_HMR_4417 [cytosol] => inosine [cytosol] + Pi [cytosol]. (No5), encoded by NT5C.
- 9.61169e-07 prot_P21589 [extracellular] + pmet_HMR_4417 [cytosol] => inosine [cytosol] + Pi [cytosol]. (No6), encoded by NT5E.
- 9.61169e-07 prot_Q969T7 [extracellular] + pmet_HMR_4417 [cytosol] => inosine [cytosol] + Pi [cytosol]. (No7), encoded by NT5C3B.
- 2.86074e-07 prot_Q9NYW8 [extracellular] + pmet_HMR_4417 [cytosol] => inosine [cytosol] + Pi [cytosol]. (No8), encoded by RBAK.
- 9.61169e-07 prot_Q96P26 [extracellular] + pmet_HMR_4417 [cytosol] => inosine [cytosol] + Pi [cytosol]. (No9), encoded by NT5C1B.
- 2.86074e-07 prot_Q9NPB1 [extracellular] + pmet_HMR_4417 [cytosol] => inosine [cytosol] + Pi [cytosol]. (No10), encoded by NT5M.
- pmet_HMR_4419 [cytosol] + 0.000280112 prot_Q9P2T1 [extracellular] => IMP [cytosol] + NADP+ [cytosol] + NH3 [cytosol]. (No1), encoded by GMPR2.
- pmet_HMR_4419 [cytosol] + 0.000280112 prot_P36959 [extracellular] => IMP [cytosol] + NADP+ [cytosol] + NH3 [cytosol]. (No2), encoded by GMPR.
- 2.35007e-07 prot_P14618 [extracellular] + pmet_HMR_4421 [cytosol] => dATP [cytosol] + pyruvate [cytosol]. (No1), encoded by PKM.
- 2.35007e-07 prot_P30613 [extracellular] + pmet_HMR_4421 [cytosol] => dATP [cytosol] + pyruvate [cytosol]. (No2), encoded by PKLR.
- 9.61169e-07 prot_P15309 [extracellular] + pmet_HMR_4449 [cytosol] => guanosine [cytosol] + Pi [cytosol]. (No1), encoded by ACP3.
- 9.61169e-07 prot_P49902 [extracellular] + pmet_HMR_4449 [cytosol] => guanosine [cytosol] + Pi [cytosol]. (No2), encoded by NT5C2.
- 9.61169e-07 prot_Q9BXI3 [extracellular] + pmet_HMR_4449 [cytosol] => guanosine [cytosol] + Pi [cytosol]. (No3), encoded by NT5C1A.
- 9.61169e-07 prot_Q9H0P0 [extracellular] + pmet_HMR_4449 [cytosol] => guanosine [cytosol] + Pi [cytosol]. (No4), encoded by NT5C3A.
- 2.86074e-07 prot_Q8TCD5 [extracellular] + pmet_HMR_4449 [cytosol] => guanosine [cytosol] + Pi [cytosol]. (No5), encoded by NT5C.
- 9.61169e-07 prot_P21589 [extracellular] + pmet_HMR_4449 [cytosol] => guanosine [cytosol] + Pi [cytosol]. (No6), encoded by NT5E.
- 9.61169e-07 prot_Q969T7 [extracellular] + pmet_HMR_4449 [cytosol] => guanosine [cytosol] + Pi [cytosol]. (No7), encoded by NT5C3B.
- 2.86074e-07 prot_Q9NYW8 [extracellular] + pmet_HMR_4449 [cytosol] => guanosine [cytosol] + Pi [cytosol]. (No8), encoded by RBAK.
- 9.61169e-07 prot_Q96P26 [extracellular] + pmet_HMR_4449 [cytosol] => guanosine [cytosol] + Pi [cytosol]. (No9), encoded by NT5C1B.
- 2.86074e-07 prot_Q9NPB1 [extracellular] + pmet_HMR_4449 [cytosol] => guanosine [cytosol] + Pi [cytosol]. (No10), encoded by NT5M.
- 3.54761e-07 prot_P54819 [extracellular] + pmet_HMR_4480 [cytosol] => ATP [cytosol] + dAMP [cytosol]. (No1), encoded by AK2.
- pmet_HMR_4480 [cytosol] + 6.82501e-06 prot_P49748 [extracellular] => ATP [cytosol] + dAMP [cytosol]. (No2), encoded by ACADVL.
- 3.54761e-07 prot_Q9Y3D8 [extracellular] + pmet_HMR_4480 [cytosol] => ATP [cytosol] + dAMP [cytosol]. (No3), encoded by AK6.
- pmet_HMR_4480 [cytosol] + 12.8601 prot_O15254 [extracellular] => ATP [cytosol] + dAMP [cytosol]. (No4), encoded by ACOX3.
- 3.54761e-07 prot_P00568 [extracellular] + pmet_HMR_4480 [cytosol] => ATP [cytosol] + dAMP [cytosol]. (No5), encoded by AK1.
- 1.44676e-05 prot_P11310 [extracellular] + pmet_HMR_4480 [cytosol] => ATP [cytosol] + dAMP [cytosol]. (No6), encoded by ACADM.
- 3.54761e-07 prot_Q96M32 [extracellular] + pmet_HMR_4480 [cytosol] => ATP [cytosol] + dAMP [cytosol]. (No7), encoded by AK7.
- 2.37417e-06 prot_Q9UIJ7 [extracellular] + pmet_HMR_4480 [cytosol] => ATP [cytosol] + dAMP [cytosol]. (No8), encoded by AK3.
- 2.86369e-08 prot_Q9UKU7 [extracellular] + pmet_HMR_4480 [cytosol] => ATP [cytosol] + dAMP [cytosol]. (No9), encoded by ACAD8.
- 3.54761e-07 prot_Q9Y6K8 [extracellular] + pmet_HMR_4480 [cytosol] => ATP [cytosol] + dAMP [cytosol]. (No10), encoded by AK5.
- 5.55556e-07 prot_Q5TCS8 [extracellular] + pmet_HMR_4480 [cytosol] => ATP [cytosol] + dAMP [cytosol]. (No11), encoded by AK9.
- 1.98413e-07 prot_P27144 [extracellular] + pmet_HMR_4480 [cytosol] => ATP [cytosol] + dAMP [cytosol]. (No12), encoded by AK4.
- 3.54761e-07 prot_Q96MA6 [extracellular] + pmet_HMR_4480 [cytosol] => ATP [cytosol] + dAMP [cytosol]. (No13), encoded by AK8.
- 2.86369e-08 prot_Q9H845 [extracellular] + pmet_HMR_4480 [cytosol] => ATP [cytosol] + dAMP [cytosol]. (No14), encoded by ACAD9.
- pmet_HMR_4481 [cytosol] + 1.54321e-06 prot_Q9NZK5 [extracellular] => inosine [cytosol] + NH3 [cytosol]. (No1), encoded by ADA2.
- pmet_HMR_4481 [cytosol] + 1.54321e-06 prot_P00813 [extracellular] => inosine [cytosol] + NH3 [cytosol]. (No2), encoded by ADA.
- 2.75028e-06 prot_Q2TB90 [extracellular] + pmet_HMR_4486 [cytosol] => glucose-6-phosphate [cytosol] + IDP [cytosol]. (No1), encoded by HKDC1.
- 2.75028e-06 prot_P19367 [extracellular] + pmet_HMR_4486 [cytosol] => glucose-6-phosphate [cytosol] + IDP [cytosol]. (No2), encoded by HK1.
- 2.75028e-06 prot_P52789 [extracellular] + pmet_HMR_4486 [cytosol] => glucose-6-phosphate [cytosol] + IDP [cytosol]. (No3), encoded by HK2.
- 2.75028e-06 prot_P52790 [extracellular] + pmet_HMR_4486 [cytosol] => glucose-6-phosphate [cytosol] + IDP [cytosol]. (No4), encoded by HK3.
- 2.75028e-06 prot_Q2TB90 [extracellular] + pmet_HMR_4487 [cytosol] => dADP [cytosol] + glucose-6-phosphate [cytosol]. (No1), encoded by HKDC1.
- 2.75028e-06 prot_P19367 [extracellular] + pmet_HMR_4487 [cytosol] => dADP [cytosol] + glucose-6-phosphate [cytosol]. (No2), encoded by HK1.
- 2.75028e-06 prot_P52789 [extracellular] + pmet_HMR_4487 [cytosol] => dADP [cytosol] + glucose-6-phosphate [cytosol]. (No3), encoded by HK2.
- 2.75028e-06 prot_P52790 [extracellular] + pmet_HMR_4487 [cytosol] => dADP [cytosol] + glucose-6-phosphate [cytosol]. (No4), encoded by HK3.